A KEGG organism pathway
Organism: Paraburkholderia sp. 22B1P (Prokaryotes > Bacteria > Betaproteobacteria > Paraburkholderia)
Derived from the reference map by orthology, which does not show that the pathway is active here.
Only part of this genome's gene assignments is listed here.

[Reactions]
  di-trans,poly-cis-Undecaprenyl diphosphate => di-trans,poly-cis-Undecaprenyl phosphate. di-trans,poly-cis-Undecaprenyl diphosphate + H2O <=> di-trans,poly-cis-Undecaprenyl phosphate + Orthophosphate (R05627, EC 3.6.1.27). Catalysed by undecaprenyl-diphosphatase: PBP221_06570, PBP221_09710; undecaprenyl-diphosphatase: PBP221_59860.

This pathway is Teichoic acid biosynthesis - Paraburkholderia sp. 22B1P.
KEGG pathway pazz00552
Class: Metabolism > Glycan biosynthesis and metabolism
